# Selenocompound metabolism - Plantactinospora sp. BC1
KEGG pathway plab00450
Organism: Plantactinospora sp. BC1 (Prokaryotes > Bacteria > Actinomycetota > Plantactinospora)
Derived from the reference map by orthology, which does not show that the pathway is active here.
Class: Metabolism > Metabolism of other amino acids

Reactions
- L-Selenocysteine => L-Alanine + Hydrogen selenide. L-Selenocysteine + Reduced acceptor <=> Hydrogen selenide + L-Alanine + Acceptor (R03599, EC 4.4.1.16). Catalysed by cysteine desulfurase / selenocysteine lyase: C6361_24645.
- Hydrogen selenide => Selenophosphoric acid. ATP + Hydrogen selenide + H2O <=> AMP + Selenophosphoric acid + Orthophosphate (R03595, EC 2.7.9.3). Catalysed by selenide, water dikinase: selD (C6361_03975).
- L-Seryl-tRNA(Sec) + Selenophosphoric acid => L-Selenocysteinyl-tRNA(Sec). L-Seryl-tRNA(Sec) + Selenophosphoric acid <=> L-Selenocysteinyl-tRNA(Sec) + Orthophosphate (R08219, EC 2.9.1.1). Catalysed by L-seryl-tRNA(Ser) seleniumtransferase: C6361_03955.
- Selenate => Adenylyl selenate. ATP + Selenate <=> Diphosphate + Adenylyl selenate (R04929, EC 2.7.7.4). Catalysed by sulfate adenylyltransferase subunit 1: C6361_12335; sulfate adenylyltransferase subunit 2: C6361_12330; sulfate adenylyltransferase: cysC (C6361_33275).
- Se-Methyl-L-selenocysteine => Methaneselenol. Se-Methyl-L-selenocysteine + H2O <=> Pyruvate + Ammonia + Methaneselenol (R09366, EC 4.4.1.1). Catalysed by cystathionine gamma-lyase: C6361_25195.
- L-Selenocysteine => L-Selenocystathionine. O-Phosphorylhomoserine + L-Selenocysteine <=> L-Selenocystathionine + Orthophosphate (R04944, EC 2.5.1.48). Catalysed by cystathionine gamma-synthase: C6361_20240.
- L-Selenocystathionine => Selenohomocysteine. L-Selenocystathionine + H2O <=> Selenohomocysteine + Ammonia + Pyruvate (R04941, EC 4.4.1.13). Catalysed by cysteine-S-conjugate beta-lyase: C6361_31885.
- Selenohomocysteine => L-Selenomethionine. Selenohomocysteine + 5-Methyltetrahydropteroyltri-L-glutamate <=> L-Selenomethionine + Tetrahydropteroyltri-L-glutamate (R09365, EC 2.1.1.13). Catalysed by 5-methyltetrahydrofolate--homocysteine methyltransferase: metH (C6361_03075), C6361_35600.
- L-Selenomethionine => Methaneselenol. L-Selenomethionine + H2O <=> Methaneselenol + Ammonia + 2-Oxobutanoate (R04770, EC 4.4.1.1, 4.4.1.11). Catalysed by cystathionine gamma-lyase: C6361_25195; methionine-gamma-lyase: C6361_01900.
- L-Selenomethionine => Selenomethionyl-tRNA(Met). ATP + L-Selenomethionine + tRNA(Met) <=> AMP + Diphosphate + Selenomethionyl-tRNA(Met) (R04773, EC 6.1.1.10). Catalysed by methionyl-tRNA synthetase: C6361_12190.
- L-Selenocysteine => L-Selenocystathionine. O-Succinyl-L-homoserine + L-Selenocysteine <=> L-Selenocystathionine + Succinate (R04946, EC 2.5.1.48). Catalysed by cystathionine gamma-synthase: C6361_20240.
- Selenite => Hydrogen selenide. Hydrogen selenide + 3 NADP+ + 3 H2O <=> Selenite + 3 NADPH + 5 H+ (R03596, EC 1.8.1.9). Catalysed by thioredoxin reductase (NADPH): C6361_06650, trxB (C6361_17720).
- Methylselenic acid => Methaneselenol. 2 NADPH + 2 H+ + Methylselenic acid <=> 2 NADP+ + 2 H2O + Methaneselenol (R09372, EC 1.8.1.9). Catalysed by thioredoxin reductase (NADPH): C6361_06650, trxB.
